Alanine and Aspartate Metabolism in Homo sapiens
Subsystem of BT_549_Zielinski_2017_core (PhysiCelldFBA/dfba_sbml_models), a genome-scale metabolic model of Homo sapiens. It holds 5 reactions and 6 genes.
The model file names no subsystems; reactions are grouped by the subsystem or pathway that their identifiers have in BiGG, VMH, KEGG or MetaCyc, so a group may be only a fragment of its pathway.

- 2-Oxoglutarate + L-Alanine <=> L-Glutamate + Pyruvate in the cytosol. L-alanine transaminase (EC 2.6.1.2), encoded by GPT or GPT2.
- 2-Oxoglutarate + L-Aspartate <=> L-Glutamate + Oxaloacetate in the cytosol. aspartate transaminase (EC 2.6.1.1), encoded by GOT1.
- L-Asparagine + H2O => L-Aspartate + Ammonium in the mitochondrion. L-asparaginase (mitochondrial) (EC 3.5.1.1, 3.5.1.38, 3.5.5.4), encoded by ASRGL1.
- 2-Oxoglutarate + L-Aspartate <=> L-Glutamate + Oxaloacetate in the mitochondrion. aspartate transaminase (EC 2.6.1.1), encoded by GOT2.
- L-Aspartate + ATP + L-Glutamine + H2O => AMP + L-Asparagine + L-Glutamate + H+ + Diphosphate in the cytosol. asparagine synthase (glutamine-hydrolysing) (EC 6.3.5.4), encoded by ASNS or ASNS or ASNS.